Cardiolipin Biosynthesis CL(a-13:0/i-14:0/i-19:0/i-13:0) (SMP0046139, PW047045)

Organism: Homo sapiens
Category: Disease

Reactions
1. NADH + Dihydroxyacetone phosphate + Hydrogen Ion => NAD + Glycerol 3-phosphate; catalysed by Glycerol-3-phosphate dehydrogenase [NAD(+)], cytoplasmic (GPD1)
2. Anteisotridecanoyl-CoA + Glycerol 3-phosphate => Coenzyme A + LPA(a-13:0/0:0); catalysed by Glycerol-3-phosphate acyltransferase 1, mitochondrial (GPAM)
3. LPA(a-13:0/0:0) + Isotetradecanoyl-CoA => Coenzyme A + PA(a-13:0/i-14:0); catalysed by 1-acyl-sn-glycerol-3-phosphate acyltransferase epsilon (AGPAT5)
4. Cytidine triphosphate + PA(a-13:0/i-14:0) => CDP-DG(a-13:0/i-14:0) + Pyrophosphate; catalysed by Phosphatidate cytidylyltransferase 2 (CDS2); EC 2.7.7.41
5. CDP-DG(a-13:0/i-14:0) + Glycerol 3-phosphate => Cytidine monophosphate + PGP(a-13:0/i-14:0); catalysed by CDP-diacylglycerol--glycerol-3-phosphate 3-phosphatidyltransferase, mitochondrial (PGS1); EC 2.7.8.5
6. Water + PGP(a-13:0/i-14:0) => PG(a-13:0/i-14:0) + Phosphate; catalysed by Phosphatidylglycerophosphatase and protein-tyrosine phosphatase 1 (PTPMT1)
7. CDP-DG(i-19:0/i-13:0) + PG(a-13:0/i-14:0) => Cytidine monophosphate + CL(a-13:0/i-14:0/i-19:0/i-13:0); catalysed by Cardiolipin synthase (CRLS1)

Linked pathways
Glycolysis via Dihydroxyacetone phosphate

Proteins
Phosphatidate cytidylyltransferase 2 (CDS2, O95674); Cardiolipin synthase (CRLS1, Q9UJA2); CDP-diacylglycerol--glycerol-3-phosphate 3-phosphatidyltransferase, mitochondrial (PGS1, Q32NB8); Glycerol-3-phosphate acyltransferase 1, mitochondrial (GPAM, Q9HCL2); Glycerol-3-phosphate dehydrogenase [NAD(+)], cytoplasmic (GPD1, P21695); Phosphatidylglycerophosphatase and protein-tyrosine phosphatase 1 (PTPMT1, Q8WUK0); 1-acyl-sn-glycerol-3-phosphate acyltransferase epsilon (AGPAT5, Q9NUQ2)

Metabolites
Anteisotridecanoyl-CoA; CDP-DG(a-13:0/i-14:0); CDP-DG(i-19:0/i-13:0); CL(a-13:0/i-14:0/i-19:0/i-13:0); Coenzyme A; Cytidine monophosphate; Cytidine triphosphate; Dihydroxyacetone phosphate; Glycerol 3-phosphate; Hydrogen Ion; Isotetradecanoyl-CoA; LPA(a-13:0/0:0); NAD; NADH; PA(a-13:0/i-14:0); PG(a-13:0/i-14:0); PGP(a-13:0/i-14:0); Phosphate; Pyrophosphate; Water

Description
Cardiolipin (CL) is an important component of the inner mitochondrial membrane where it constitutes about 20% of the total lipid composition. It is essential for the optimal function of numerous enzymes that are involved in mitochondrial energy metabolism. (Wikipedia) Cardiolipin biosynthesis occurs mainly in the mitochondria, but there also exists an alternative synthesis route for CDP-diacylglycerol that takes place in the endoplasmic reticulum. This second route may supplement this pathway. All membrane-localized enzymes are coloured dark green in the image. First, dihydroxyacetone phosphate (or glycerone phosphate) from glycolysis is used by the cytosolic enzyme glycerol-3-phosphate dehydrogenase [NAD(+)] to synthesize sn-glycerol 3-phosphate. Second, the mitochondrial outer membrane enzyme glycerol-3-phosphate acyltransferase esterifies an acyl-group to the sn-1 position of sn-glycerol 3-phosphate to form 1-acyl-sn-glycerol 3-phosphate (lysophosphatidic acid or LPA). Third, the enzyme 1-acyl-sn-glycerol-3-phosphate acyltransferase converts LPA into phosphatidic acid (PA or 1,2-diacyl-sn-glycerol 3-phosphate) by esterifying an acyl-group to the sn-2 position of the glycerol backbone. PA is then transferred to the inner mitochondrial membrane to continue cardiolipin synthesis. Fourth, magnesium-dependent phosphatidate cytidylyltransferase catalyzes the conversion of PA into CDP-diacylglycerol. Fifth, CDP-diacylglycerol--glycerol-3-phosphate 3-phosphatidyltransferase synthesizes phosphatidylglycerophosphate (PGP). Sixth, phosphatidylglycerophosphatase and protein-tyrosine phosphatase dephosphorylates PGP to form phosphatidylglycerol (PG). Last, cardiolipin synthase catalyzes the synthesis of cardiolipin by transferring a phosphatidyl group from a second CDP-diacylglycerol to PG. It requires a divalent metal cation cofactor. Newly synthesized cardiolipins undergo remodeling, a process carried out by the enzyme tafazzin. A mutated tafazzin gene disrupts this post-synthetic remodeling and causes Barth syndrome (BTHS), an X-linked human disease (PMID: 16973164). BTHS patients seem to lack acyl specificity and consequently, many potential cardiolipin species can exist (PMID: 16226238).

References
PMID 16678169, PMID 21173190, PMID 22409430, PMID 18238778, PMID 16460752, PMID 24549054, PMID 7772607, PMID 14702039, PMID 17974005